One subsystem of Path2Models BMID000000141882, a genome-scale metabolic model of Bacteroides salanitronis (strain DSM 18170 / JCM 13567 / BL78): 24 reactions and 42 genes.
The model assigns no subsystems; reactions are grouped by the KEGG pathway of their KEGG reaction, so a group may be only a fragment of its pathway. Arrows are two-way because the pipeline did not curate directions.

1. ATP:L-aspartate 4-phosphotransferase, EC 2.7.2.4
   ATP + L-aspartate(1-) ⇌ 4-phosphonato-L-aspartic acid(2-) + ADP  (intracellular)
   Genes: Bacsa_0945 or Bacsa_1380 or MetaCyc_GHA0_1490_MONOMER or MetaCyc_GHA0_1052_MONOMER
   KEGG R00480

2. L-Aspartate-4-semialdehyde:NADP+ oxidoreductase (phosphorylating), EC 1.2.1.11
   H(+) + 4-phosphonato-L-aspartic acid(2-) + NADPH ⇌ L-aspartate 4-semialdehyde + NADP(+) + phosphate  (intracellular)
   Genes: Bacsa_3331 or MetaCyc_GHA0_3502_MONOMER
   KEGG R02291

3. L-Homoserine:NAD+ oxidoreductase, EC 1.1.1.3
   H(+) + NADH(2-) + L-aspartate 4-semialdehyde ⇌ L-homoserine zwitterion + NAD(+)  (intracellular)
   Genes: Bacsa_1380
   KEGG R01773

4. L-homoserine:NADP+ oxidoreductase, EC 1.1.1.3
   H(+) + L-aspartate 4-semialdehyde + NADPH ⇌ L-homoserine zwitterion + NADP(+)  (intracellular)
   Genes: Bacsa_1380 or MetaCyc_GHA0_1490_MONOMER
   KEGG R01775

5. ATP:L-homoserine O-phosphotransferase, EC 2.7.1.39
   H(+) + O-phosphonato-L-homoserine(2-) + ADP ⇌ ATP + L-homoserine zwitterion  (intracellular)
   KEGG R01771

6. 3-Phospho-D-glycerate:NAD+ 2-oxidoreductase, EC 1.1.1.95
   H(+) + NADH(2-) + 3-phospho-hydroxypyruvate ⇌ 3-phospho-D-glycerate + NAD(+)  (intracellular)
   Genes: Bacsa_0219 or MetaCyc_GHA0_318_MONOMER or MetaCyc_GHA0_1634_MONOMER
   KEGG R01513

7. 2-Phospho-D-glycerate 2,3-phosphomutase, EC 5.4.2.1, 5.4.2.4
   3-phospho-D-glycerate ⇌ 2-phospho-D-glycerate  (intracellular)
   Genes: Bacsa_1379 or Bacsa_1402 or Bacsa_1606 or MetaCyc_GHA0_1512_MONOMER or MetaCyc_GHA0_1489_MONOMER or MetaCyc_GHA0_1718_MONOMER
   KEGG R01518

8. ATP:(R)-glycerate 3-phosphotransferase, EC 2.7.1.31
   H(+) + 3-phospho-D-glycerate + ADP ⇌ D-glycerate + ATP  (intracellular)
   Genes: Bacsa_1428 or MetaCyc_GHA0_1538_MONOMER
   KEGG R01514

9. dihydrolipoylprotein:NAD+ oxidoreductase, EC 1.8.1.4
   H(+) + NADH(2-) + lipoylprotein ⇌ dihydrolipoylprotein + NAD(+)  (intracellular)
   Genes: Bacsa_2427
   KEGG R03815

10. S-aminomethyldihydrolipoylprotein:(6S)-tetrahydrofolate aminomethyltransferase (ammonia-forming), EC 2.1.2.10
   NH4(+) + dihydrolipoylprotein + (6R)-5,10-methylenetetrahydrofolate ⇌ (6S)-5,6,7,8-tetrahydrofolate + S(8)-aminomethyldihydrolipoylprotein  (intracellular)
   Genes: Bacsa_3405 or Bacsa_0670
   KEGG R04125

11. glycine:lipoylprotein oxidoreductase (decarboxylating and acceptor-aminomethylating), EC 1.4.4.2
   CO(2) + S(8)-aminomethyldihydrolipoylprotein ⇌ glycine + lipoylprotein  (intracellular)
   Genes: Bacsa_0657
   KEGG R03425

12. L-Allothreonine acetaldehyde-lyase, EC 4.1.2.48, 4.1.2.49, 4.1.2.5
   glycine + acetaldehyde ⇌ L-allothreonine zwitterion  (intracellular)
   Genes: Bacsa_2505
   KEGG R06171

13. 5,10-Methylenetetrahydrofolate:glycine hydroxymethyltransferase, EC 2.1.2.1
   (6R)-5,10-methylenetetrahydrofolate + H2O + glycine ⇌ L-serine + (6S)-5,6,7,8-tetrahydrofolate  (intracellular)
   Genes: Bacsa_0670 or Bacsa_3405 or MetaCyc_GHA0_777_MONOMER
   KEGG R00945

14. O-phospho-L-serine phosphohydrolase, EC 3.1.3.2, 3.1.3.26, 3.1.3.3, 3.1.3.8
   H2O + O-phospho-L-serine ⇌ L-serine + phosphate  (intracellular)
   Genes: Bacsa_0629 or MetaCyc_GHA0_736_MONOMER
   KEGG R00582

15. L-serine ammonia-lyase, EC 4.2.1.13, 4.3.1.15, 4.3.1.17, 4.3.1.19
   NH4(+) + pyruvate ⇌ L-serine  (intracellular)
   Genes: Bacsa_1239 or MetaCyc_GHA0_1348_MONOMER
   KEGG R00220

16. CDP-diacylglycerol:L-serine 3-phosphatidyltransferase, EC 2.7.8.8
   H(+) + CMP + 3-sn-phosphatidyl-L-serine ⇌ a CDP-diacylglycerol + L-serine  (intracellular)
   Genes: Bacsa_3353 or MetaCyc_GHA0_3525_MONOMER
   KEGG R01800

17. L-serine hydro-lyase [adding 1-C-(indol-3-yl)glycerol 3-phosphate; L-tryptophan and glyceraldehyde-3-phosphate-forming], EC 4.2.1.20
   H2O + D-glyceraldehyde 3-phosphate + L-tryptophan zwitterion ⇌ L-serine + (1S,2R)-1-C-(indol-3-yl)glycerol 3-phosphate(2-)  (intracellular)
   Genes: Bacsa_0026 or Bacsa_2950 or Bacsa_2956 or MetaCyc_GHA0_118_MONOMER or MetaCyc_GHA0_3110_MONOMER or MetaCyc_GHA0_3116_MONOMER
   KEGG R02722

18. L-Serine:glyoxylate aminotransferase, EC 2.6.1.45
   L-serine + glyoxylate ⇌ glycine + 3-hydroxypyruvate  (intracellular)
   Genes: Bacsa_0670
   KEGG R00588

19. L-threonine acetaldehyde-lyase (glycine-forming), EC 4.1.2.48, 4.1.2.5
   glycine + acetaldehyde ⇌ L-threonine zwitterion  (intracellular)
   Genes: Bacsa_2505
   KEGG R00751

20. O-phospho-L-homoserine phosphate-lyase (adding water;L-threonine-forming), EC 4.2.3.1, 4.2.99.2
   O-phosphonato-L-homoserine(2-) + H2O ⇌ L-threonine zwitterion + phosphate  (intracellular)
   Genes: Bacsa_1378 or MetaCyc_GHA0_1488_MONOMER
   KEGG R01466

21. L-threonine ammonia-lyase (2-oxobutanoate-forming), EC 4.3.1.19
   NH4(+) + 2-oxobutanoate ⇌ L-threonine zwitterion  (intracellular)
   KEGG R00996

22. R08557, EC 1.1.1.-, 1.1.1.1, 1.1.99.1
   H(+) + NADH(2-) + betaine aldehyde ⇌ NAD(+) + choline  (intracellular)
   Genes: MetaCyc_GHA0_1335_MONOMER or MetaCyc_GHA0_2555_MONOMER
   KEGG R08557

23. 3-Phosphoserine:2-oxoglutarate aminotransferase, EC 2.6.1.52
   2-oxoglutarate + O-phospho-L-serine ⇌ 3-phospho-hydroxypyruvate + L-glutamate  (intracellular)
   Genes: Bacsa_0218 or MetaCyc_GHA0_317_MONOMER
   KEGG R04173

24. Trimethylaminoacetate:L-homosysteine S-methyltransferase, EC 2.1.1.5
   homocysteine zwitterion + betaine ⇌ N,N-dimethylglycine zwitterion + L-methionine zwitterion  (intracellular)
   Genes: Bacsa_0021
   KEGG R02821

Genes: Bacsa_1379, Bacsa_1402, Bacsa_1606, MetaCyc_GHA0_1512_MONOMER, MetaCyc_GHA0_1489_MONOMER, MetaCyc_GHA0_1718_MONOMER, Bacsa_1428, MetaCyc_GHA0_1538_MONOMER, Bacsa_0219, MetaCyc_GHA0_318_MONOMER, MetaCyc_GHA0_1634_MONOMER, Bacsa_2505, Bacsa_0945, Bacsa_1380, MetaCyc_GHA0_1490_MONOMER, MetaCyc_GHA0_1052_MONOMER, Bacsa_0218, MetaCyc_GHA0_317_MONOMER, Bacsa_0629, MetaCyc_GHA0_736_MONOMER, Bacsa_0670, Bacsa_3405, MetaCyc_GHA0_777_MONOMER, Bacsa_1378, MetaCyc_GHA0_1488_MONOMER, Bacsa_3331, MetaCyc_GHA0_3502_MONOMER, Bacsa_1239, MetaCyc_GHA0_1348_MONOMER, Bacsa_0657, Bacsa_2427, Bacsa_3353, MetaCyc_GHA0_3525_MONOMER, Bacsa_0026, Bacsa_2950, Bacsa_2956, MetaCyc_GHA0_118_MONOMER, MetaCyc_GHA0_3110_MONOMER, MetaCyc_GHA0_3116_MONOMER, Bacsa_0021, MetaCyc_GHA0_1335_MONOMER, MetaCyc_GHA0_2555_MONOMER

Subsystem: Glycine, serine and threonine metabolism